One subsystem of humanGEM (SysBioChalmers/EnzymeConstrained_humanModels), a genome-scale metabolic model of Homo sapiens: 218 reactions and 130 genes (part 2 of 2).

106. Degradation of IDL
   4 H2O + Intermediate Density Lipoprotein → 4 cholesterol + 4 glycerol + 4 R Total + 4 R Total 2 Position + 4 R Total 3 Position + 0.5 apoB100 + 0.5 apoE  (extracellular) Closed in the default model.

107. Formation of LDL
   5 cholesterol + 2 PC-LD pool + TAG-VLDL pool + 2 apoB100 → Low Density Lipoprotein  (extracellular) Closed in the default model.

108. Degradation of LDL
   H2O + Low Density Lipoprotein → 5 cholesterol + glycerol + 2 PC-LD pool + R Total + R Total 2 Position + R Total 3 Position + 2 apoB100  (extracellular) Closed in the default model.

109. Formation of HDL
   apoA1 + 2 cholesterol + 2 PC-LD pool + TAG-VLDL pool + apoC1 + apoC2 + apoC3 + apoE → High Density Lipoprotein  (extracellular) Closed in the default model.

110. Degradation of HDL
   H2O + High Density Lipoprotein → apoA1 + 2 cholesterol + glycerol + 2 PC-LD pool + R Total + R Total 2 Position + R Total 3 Position + apoC1 + apoC2 + apoC3 + apoE  (extracellular) Closed in the default model.

111. Phospholipase A2, EC 3.1.1.4
   H2O + PC-LD pool → H+ + 2-lysolecithin pool + R Total 2 Position  (extracellular)
   Genes: PLA2G10 or PLA2G2D or PLA2G12A or PLA2G5 or PLA2G2F or PLA2G1B or PLA2G2A or PLA2G2E or ENSG00000276870
   Evidence: PMID 10455175, 10681567, 11031251, 11112443, 8300559, 9188469, 9272153, 9886417 Closed in the default model.

112. Formation of 1-Oleoylglycerophosphoethanolamine (Delta 9) by Phospholipase A2, EC 3.1.1.4
   H2O + PE-LD pool → H+ + R Total 2 Position + 1-Oleoylglycerophosphoethanolamine (Delta 9)  (cytosol)
   Genes: PLA2G3 or PLA2G4A or PLA2G12A or PLA2G5 or PLA2G2F or PLA2G6 or PLA2G4E or PLA2G2A or PLA2G4B
   Evidence: PMID 8171289 Closed in the default model.

113. Formation of 1-Palmitoylglycerophosphoethanolamine by Phospholipase A2, EC 3.1.1.4
   H2O + PE-LD pool → H+ + R Total 2 Position + 1-Palmitoylglycerophosphoethanolamine  (cytosol)
   Genes: PLA2G3 or PLA2G4A or PLA2G12A or PLA2G5 or PLA2G2F or PLA2G6 or PLA2G4E or PLA2G2A or PLA2G4B
   Evidence: PMID 19570538, 18220755 Closed in the default model.

114. Formation of 2-Linoleoylglycerophosphoethanolamine by Phospholipase A2, EC 3.1.1.4
   H2O + PE-LD pool → H+ + R Total 2 Position + 2-Linoleoylglycerophosphoethanolamine  (cytosol)
   Genes: PLA2G3 or PLA2G4A or PLA2G12A or PLA2G5 or PLA2G2F or PLA2G6 or PLA2G4E or PLA2G2A or PLA2G4B
   Evidence: PMID 8171289 Closed in the default model.

115. Formation of 1-Arachidonoyl-Sn-Glycero-3-Phosphoethanolamine by Phospholipase A2, EC 3.1.1.4
   H2O + PE-LD pool → H+ + R Total 2 Position + 1-Arachidonoyl-Sn-Glycero-3-Phosphoethanolamine  (cytosol)
   Genes: PLA2G3 or PLA2G4A or PLA2G12A or PLA2G5 or PLA2G2F or PLA2G6 or PLA2G4E or PLA2G2A or PLA2G4B
   Evidence: PMID 8171289 Closed in the default model.

116. Formation of 1-Eicosatrienoylglycerophosphoethanolamine (Delta 11, 14, 17), Lpe (20:3) by Phospholipase A2, EC 3.1.1.4
   H2O + PE-LD pool → H+ + R Total 2 Position + 1-Eicosatrienoylglycerophosphoethanolamine (Delta 11, 14, 17), Lpe (20:3)  (cytosol)
   Genes: PLA2G3 or PLA2G4A or PLA2G12A or PLA2G5 or PLA2G2F or PLA2G6 or PLA2G4E or PLA2G2A or PLA2G4B
   Evidence: PMID 8171289 Closed in the default model.

117. Formation of 1-Docosahexenoylglyceroethanolamine (Delta 4, 7, 10, 13, 16, 19), Lpe (22:6) by Phospholipase A2, EC 3.1.1.4
   H2O + PE-LD pool → H+ + R Total 2 Position + 1-Docosahexenoylglyceroethanolamine (Delta 4, 7, 10, 13, 16, 19), Lpe (22:6)  (cytosol)
   Genes: PLA2G3 or PLA2G4A or PLA2G12A or PLA2G5 or PLA2G2F or PLA2G6 or PLA2G4E or PLA2G2A or PLA2G4B
   Evidence: PMID 8171289 Closed in the default model.

118. Formation of 1-Docosatetraenoyglycerophosphoethanolamine (22:4, Delta 7, 10, 13, 16) by Phospholipase A2, EC 3.1.1.4
   H2O + PE-LD pool → H+ + R Total 2 Position + 1-Docosatetraenoyglycerophosphoethanolamine (22:4, Delta 7, 10, 13, 16)  (cytosol)
   Genes: PLA2G3 or PLA2G4A or PLA2G12A or PLA2G5 or PLA2G2F or PLA2G6 or PLA2G4E or PLA2G2A or PLA2G4B
   Evidence: PMID 8171289 Closed in the default model.

119. Formation of 1-Dihomo-Linolenoylglycerophosphoethanolamine (20:3, Delta 8, 11, 14) by Phospholipase A2, EC 3.1.1.4
   H2O + PE-LD pool → H+ + R Total 2 Position + 1-Dihomo-Linolenoylglycerophosphoethanolamine (20:3, Delta 8, 11, 14)  (cytosol)
   Genes: PLA2G3 or PLA2G4A or PLA2G12A or PLA2G5 or PLA2G2F or PLA2G6 or PLA2G4E or PLA2G2A or PLA2G4B
   Evidence: PMID 8171289 Closed in the default model.

120. Formation of 1-Didecanoylglycerophosphoethanolamine (C12:0 Pe) by Phospholipase A2, EC 3.1.1.4
   H2O + PE-LD pool → H+ + R Total 2 Position + 1-Didecanoylglycerophosphoethanolamine (C12:0 Pe)  (cytosol)
   Genes: PLA2G3 or PLA2G4A or PLA2G12A or PLA2G5 or PLA2G2F or PLA2G6 or PLA2G4E or PLA2G2A or PLA2G4B
   Evidence: PMID 8171289 Closed in the default model.

121. Formation of 1-Myristoylglycerophosphoethanolamine (C14:0 Pe) by Phospholipase A2, EC 3.1.1.4
   H2O + PE-LD pool → H+ + R Total 2 Position + 1-Myristoylglycerophosphoethanolamine (C14:0 Pe)  (cytosol)
   Genes: PLA2G3 or PLA2G4A or PLA2G12A or PLA2G5 or PLA2G2F or PLA2G6 or PLA2G4E or PLA2G2A or PLA2G4B
   Evidence: PMID 8171289 Closed in the default model.

122. Formation of 1-Hexadecenoylglycerophosphoethanolamine (C16:1 Pe, Delta 9) by Phospholipase A2, EC 3.1.1.4
   H2O + PE-LD pool → H+ + R Total 2 Position + 1-Hexadecenoylglycerophosphoethanolamine (C16:1 Pe, Delta 9)  (cytosol)
   Genes: PLA2G3 or PLA2G4A or PLA2G12A or PLA2G5 or PLA2G2F or PLA2G6 or PLA2G4E or PLA2G2A or PLA2G4B
   Evidence: PMID 8171289 Closed in the default model.

123. Formation of 1-Tridecanoylglycerophosphoethanolamine (C13:0 Pe) by Phospholipase A2, EC 3.1.1.4
   H2O + PE-LD pool → H+ + R Total 2 Position + 1-Tridecanoylglycerophosphoethanolamine (C13:0 Pe)  (cytosol)
   Genes: PLA2G3 or PLA2G4A or PLA2G12A or PLA2G5 or PLA2G2F or PLA2G6 or PLA2G4E or PLA2G2A or PLA2G4B
   Evidence: PMID 8171289 Closed in the default model.

124. Formation of 1-Pentadecanoylglycerophosphoethanolamine (C15:0 Pe) by Phospholipase A2, EC 3.1.1.4
   H2O + PE-LD pool → H+ + R Total 2 Position + 1-Pentadecanoylglycerophosphoethanolamine (C15:0 Pe)  (cytosol)
   Genes: PLA2G3 or PLA2G4A or PLA2G12A or PLA2G5 or PLA2G2F or PLA2G6 or PLA2G4E or PLA2G2A or PLA2G4B
   Evidence: PMID 8171289 Closed in the default model.

125. Formation of 1-Heptadecanoylglycerophosphoethanolamine (C17:0 Pe) by Phospholipase A2, EC 3.1.1.4
   H2O + PE-LD pool → H+ + R Total 2 Position + 1-Heptadecanoylglycerophosphoethanolamine (C17:0 Pe)  (cytosol)
   Genes: PLA2G3 or PLA2G4A or PLA2G12A or PLA2G5 or PLA2G2F or PLA2G6 or PLA2G4E or PLA2G2A or PLA2G4B
   Evidence: PMID 8171289 Closed in the default model.

126. Formation of 1-Linoleoylglycerophosphoethanolamine (Delta 9, 12) by Phospholipase A2, EC 3.1.1.4
   H2O + PE-LD pool → H+ + R Total 2 Position + 1-Linoleoylglycerophosphoethanolamine (Delta 9,12)  (cytosol)
   Genes: PLA2G3 or PLA2G4A or PLA2G12A or PLA2G5 or PLA2G2F or PLA2G6 or PLA2G4E or PLA2G2A or PLA2G4B
   Evidence: PMID 8171289 Closed in the default model.

127. Formation of Myelin Sheath
   cholesterol + PC-LD pool + PE-LD pool + PI pool + PS-LD pool + SM pool + sulfatide galactocerebroside → Myelin Sheath  (cytosol) Closed in the default model.

128. HMR_0645, EC 3.1.1.5
   1-acyl-PE pool + H+ + H2O → fatty acid-LD-PE pool + sn-glycerol-3-PE  (cytosol)
   Genes: LYPLA2 or PNPLA6 or PLA2G15 or LGALS13 or CLC or PLA2G4A or LYPLA1 or PNPLA7 or PNPLA8 or PLB1 or ASPG or CLCF1

129. HMR_0646, EC 3.1.4.2
   H2O + sn-glycerol-3-PE → ethanolamine + H+ + sn-glycerol-3-phosphate  (cytosol)
   Genes: GPCPD1

130. HMR_0615, EC 2.7.8.1
   1,2-diacylglycerol-LD-PS pool + CDP-ethanolamine → CMP + H+ + PE-PS-LD pool  (cytosol)
   Genes: CEPT1 or SELENOI
   Evidence: PMID 17132865

131. HMR_0616, EC 4.1.1.65
   CO2 + PE-PS-LD pool → PS-LD pool  (cytosol)
   Genes: PISD
   Evidence: PMID 15052332, 6859873, 9211308

132. HMR_0660, EC 3.1.4.4
   H2O + PS-LD pool → phosphatidate-LD-PS pool + serine  (cytosol)
   Genes: PLD1 or PLD3 or PLD2 or PLD4
   Evidence: PMID 11182251

133. HMR_0599, EC 3.1.3.4
   H2O + phosphatidate-LD-PS pool → 1,2-diacylglycerol-LD-PS pool + Pi  (cytosol)
   Genes: PLPP1 or LPIN2 or PLPPR2 or PLPPR4 or PLPPR3 or LPIN3 or LPIN1 or PLPP2 or PLPP5 or PLPP3 or PLPP4 or ENSG00000282283
   Evidence: PMID 8403799, 9370313

134. Phospholipase D, EC 3.1.4.4
   H2O + PS-LD pool → H+ + phosphatidate-LD-TAG pool + serine  (cytosol)
   Genes: PLD2
   Evidence: PMID 11182251 Closed in the default model.

135. Phosphatidate Cytidylyltransferase, EC 2.7.7.41
   CTP + H+ + phosphatidate-LD-TAG pool → CDP-diacylglycerol-LD-PI pool + PPi  (cytosol)
   Genes: CDS2 or CDS1 Closed in the default model.

136. HMR_0607, EC 2.7.7.41
   CDP-diacylglycerol-LD-PI pool + PPi ⇌ CTP + phosphatidate-LD-PI pool  (cytosol)
   Genes: CDS2 or CDS1
   Evidence: PMID 1330695, 9370329

137. HMR_0600, EC 3.1.3.4
   H2O + phosphatidate-LD-PI pool → 1,2-diacylglycerol-LD-PI pool + Pi  (cytosol)
   Genes: PLPP1 or LPIN2 or PLPPR2 or PLPPR4 or PLPPR3 or LPIN3 or LPIN1 or PLPP2 or PLPP5 or PLPP3 or PLPP4 or ENSG00000282283
   Evidence: PMID 8403799, 9370313

138. HMR_0610, EC 2.7.8.11
   CDP-diacylglycerol-LD-PI pool + inositol → CMP + H+ + PI pool  (cytosol)
   Genes: CDIPT
   Evidence: PMID 9370331

139. Formation of 1-Palmitoylglycerophosphoinositol by Phospholipase A2, EC 3.1.1.4
   H2O + PI pool → H+ + R Total 2 Position + 1-Palmitoylglycerophosphoinositol  (cytosol)
   Genes: PLA2G3 or PLA2G4A or PLA2G12A or PLA2G5 or PLA2G2F or PLA2G6 or PLA2G4E or PLA2G2A or PLA2G4B
   Evidence: PMID 1464738

140. Formation of 1-Arachidonoylglycerophosphoinositol by Phospholipase A2, EC 3.1.1.4
   H2O + PI pool → H+ + R Total 2 Position + 1-Arachidonoylglycerophosphoinositol  (cytosol)
   Genes: PLA2G3 or PLA2G4A or PLA2G12A or PLA2G5 or PLA2G2F or PLA2G6 or PLA2G4E or PLA2G2A or PLA2G4B
   Evidence: PMID 1464738

141. Alkyl Acylglycerol Phosphoethanolamine Transferase
   1-alkyl-2-acylglycerol + CDP-ethanolamine + H+ → 1-alkyl-2-acylglycerophosphoethanolamine + CMP + H2O  (cytosol)

142. HMR_7601, EC 1.14.99.19
   1-alkyl-2-acylglycerophosphoethanolamine + H+ + NADPH + O2 → 2 H2O + NADP+ + O-1-alk-1-enyl-2-acyl-sn-glycero-3-phosphoethanolamine  (cytosol)

143. HMR_4627, EC 2.1.1.103
   ethanolamine-phosphate + SAM → H+ + N-methylethanolamine-phosphate + SAH  (cytosol)
   Genes: CYP27A1
   Evidence: PMID 2403362

144. HMR_4838, EC 2.1.1.103
   N-methylethanolamine-phosphate + SAM → 2 H+ + phosphodimethylethanolamine + SAH  (cytosol)
   Genes: CYP27A1
   Evidence: PMID 2403362

145. HMR_4839, EC 2.1.1.103
   phosphodimethylethanolamine + SAM → phosphocholine + SAH  (cytosol)
   Genes: CYP27A1
   Evidence: PMID 2403362

146. HMR_0590, EC 2.3.1.51
   1-acylglycerol-3P-LD-PE pool + acyl-CoA-LD-PE pool → CoA + phosphatidate-LD-PE pool  (cytosol)
   Genes: ABHD5 or AGPAT4 or MBOAT2 or AGPAT5 or AGPAT3 or AGPAT2 or MBOAT1 or LCLAT1 or AGPAT1 or ENSG00000206324 or ENSG00000226467 or ENSG00000227642 or ENSG00000228892 or ENSG00000235758 or ENSG00000236873 or ENSG00000284980
   Evidence: PMID 16620771

147. HMR_0591, EC 2.3.1.51
   1-acylglycerol-3P-LD-PS pool + acyl-CoA-LD-PS pool → CoA + phosphatidate-LD-PS pool  (cytosol)
   Genes: ABHD5 or AGPAT4 or MBOAT2 or AGPAT5 or AGPAT3 or AGPAT2 or MBOAT1 or LCLAT1 or AGPAT1 or ENSG00000206324 or ENSG00000226467 or ENSG00000227642 or ENSG00000228892 or ENSG00000235758 or ENSG00000236873 or ENSG00000284980
   Evidence: PMID 16620771

148. HMR_0592, EC 2.3.1.51
   1-acylglycerol-3P-LD-PI pool + acyl-CoA-LD-PI pool → CoA + phosphatidate-LD-PI pool  (cytosol)
   Genes: ABHD5 or AGPAT4 or MBOAT2 or AGPAT5 or AGPAT3 or AGPAT2 or MBOAT1 or LCLAT1 or AGPAT1 or ENSG00000206324 or ENSG00000226467 or ENSG00000227642 or ENSG00000228892 or ENSG00000235758 or ENSG00000236873 or ENSG00000284980
   Evidence: PMID 16620771

149. 1-Acylglycerol-3-Phosphate O-Acyltransferase, EC 2.3.1.51
   1-acylglycerol-3P-LD-SM pool + acyl-CoA-LD-SM pool → CoA + phosphatidate-LD-SM pool  (cytosol)
   Genes: ABHD5 or AGPAT4 or MBOAT2 or AGPAT5 or AGPAT3 or AGPAT2 or MBOAT1 or LCLAT1 or AGPAT1 or ENSG00000206324 or ENSG00000226467 or ENSG00000227642 or ENSG00000228892 or ENSG00000235758 or ENSG00000236873 or ENSG00000284980
   Evidence: PMID 16620771

150. Phosphatidate Phosphatase, EC 3.1.3.4
   H2O + phosphatidate-LD-SM pool → 1,2-diacylglycerol-LD-SM pool + Pi  (cytosol)
   Genes: PLPP1 or LPIN2 or PLPPR2 or PLPPR4 or PLPPR3 or LPIN3 or LPIN1 or PLPP2 or PLPP5 or PLPP3 or PLPP4 or ENSG00000282283
   Evidence: PMID 8403799, 9370313

151. HMR_0594, EC 2.3.1.51
   1-acylglycerol-3P-bile-PC pool + acyl-CoA-bile-PC pool → CoA + phosphatidate-bile-PC pool  (cytosol)
   Genes: ABHD5 or AGPAT4 or MBOAT2 or AGPAT5 or AGPAT3 or AGPAT2 or MBOAT1 or LCLAT1 or AGPAT1 or ENSG00000206324 or ENSG00000226467 or ENSG00000227642 or ENSG00000228892 or ENSG00000235758 or ENSG00000236873 or ENSG00000284980
   Evidence: PMID 16620771

152. HMR_0602, EC 3.1.3.4
   H2O + phosphatidate-bile-PC pool → 1,2-diacylglycerol-bile-PC pool + Pi  (cytosol)
   Genes: PLPP1 or LPIN2 or PLPPR2 or PLPPR4 or PLPPR3 or LPIN3 or LPIN1 or PLPP2 or PLPP5 or PLPP3 or PLPP4 or ENSG00000282283
   Evidence: PMID 15258914, 17463059

153. HMR_0613, EC 2.7.8.11
   CDP-diacylglycerol-LD-PI pool + inositol → CMP + H+ + PI pool  (endoplasmic reticulum)
   Genes: CDIPT
   Evidence: PMID 9370331

154. HMR_7591, EC 1.1.1.2
   1-acylglycerol-3P-LD-TG1 pool + NADP+ ⇌ acylglycerone-phosphate + H+ + NADPH  (cytosol)
   Genes: AKR1A1
   Evidence: PMID 7669785

155. HMR_7594, EC 2.5.1.26
   acylglycerone-phosphate + hexadecanol → alkyl-glycerone-3-phosphate + palmitate  (peroxisome)
   Genes: AGPS

156. HMR_7612, EC 3.1.1.47
   2-acetyl-1-alkyl-sn-glycero-3-phosphocholine + H2O → 1-organyl-2-lyso-sn-glycero-3-phosphocholine + acetate + H+  (extracellular)
   Genes: PLA2G7

157. ATP:Glycerone Phosphotransferase, EC 2.7.1.29
   ATP + glycerone → ADP + DHAP + H+  (extracellular)
   Genes: TKFC

158. HMR_8362, EC 2.3.1.6
   acetylcholine + CoA ⇌ acetyl-CoA + choline  (nucleus)
   Genes: CHAT

159. HMR_8421, EC 3.1.1.7, 3.1.1.8
   acetylcholine + H2O → acetate + choline + H+  (extracellular)
   Genes: ACHE or BCHE

160. HMR_8423
   1-alkyldihydroxyacetone-phosphate + H+ + NADPH ⇌ alkyl-glycerone-3-phosphate + NADP+  (cytosol)

161. HMR_7597
   alkyl-glycerone-3-phosphate + fatty acid-LD-TG2 pool → 2-acyl-1-alkyl-sn-glycero-3-phosphate + H2O  (cytosol)

162. Alcohol Dehydrogenase (NADP+), EC 1.1.1.2
   alkyl-glycerone-3-phosphate + H+ + NADPH → NADP+ + 1-Alkyl-Sn-Glycerol 3-Phosphate  (cytosol)
   Genes: AKR1A1
   Evidence: PMID 3615425

163. RE3039C
   acetyl-CoA + 1-Alkyl-Sn-Glycerol 3-Phosphate ⇌ CoA + 1-Alkyl-2-Acetyl-Sn-Glycerol 3-Phosphate  (cytosol)

164. Alkylacetylglycerophosphatase, EC 3.1.3.59
   H2O + 1-Alkyl-2-Acetyl-Sn-Glycerol 3-Phosphate ⇌ 1-alkyl-2-acetyl-sn-glycerol + Pi  (cytosol)
   Evidence: PMID 8786821

165. HMR_8519, EC 3.1.1.47
   2-acetyl-1-alkyl-sn-glycero-3-phosphocholine + H2O → 1-alkyl-2-lysoglycerol-3-phosphocholine + acetate + H+  (extracellular)
   Genes: PLA2G7

166. HMR_8522
   1-radyl-2-acyl-sn-glycero-3-phosphocholine + H2O → 1-alkyl-2-lysoglycerol-3-phosphocholine + fatty acid-LD-TG2 pool  (cytosol)

167. HMR_8521
   1-alkyl-2-lysoglycerol-3-phosphocholine + acetyl-CoA → 2-acetyl-1-alkyl-sn-glycero-3-phosphocholine + CoA  (cytosol)
   Genes: LPCAT2 or LPCAT1 or LPCAT4 or ENSG00000275079

168. HMR_7611, EC 3.1.1.47
   2-acetyl-1-alkyl-sn-glycero-3-phosphocholine + H2O → 1-organyl-2-lyso-sn-glycero-3-phosphocholine + acetate + H+  (cytosol)
   Genes: PAFAH1B1 or PAFAH1B3 or PAFAH2 or ASPG or PAFAH1B2

169. HMR_7613, EC 2.3.1.67
   1-organyl-2-lyso-sn-glycero-3-phosphocholine + acetyl-CoA → 2-acetyl-1-alkyl-sn-glycero-3-phosphocholine + CoA  (cytosol)
   Genes: LPCAT2 or LPCAT1 or ENSG00000275079

170. HMR_8518, EC 3.1.1.47
   2-acetyl-1-alkyl-sn-glycero-3-phosphocholine + H2O → 1-alkyl-2-lysoglycerol-3-phosphocholine + acetate + H+  (cytosol)
   Genes: PAFAH1B1 or PAFAH1B3 or PAFAH2 or ASPG or PAFAH1B2

171. RE3378C, EC 1.14.14.1
   1-alkyl-2-lysoglycerol-3-phosphocholine + H2O → choline + 1-Alkyl-Sn-Glycerol 3-Phosphate  (cytosol)

172. HMR_8523, EC 3.1.4.4
   H2O + PC-LD pool → choline + phosphatidate-LD-PC pool  (Golgi apparatus)
   Genes: PLD1 or PLD3 or PLD2 or PLD4

173. Alkylglycerone Phosphate Synthase, EC 2.5.1.26
   acylglycerone-phosphate + Hydroxy Alkyl Chain → 1-alkyldihydroxyacetone-phosphate + H+ + R Total  (peroxisome)
   Genes: AGPS

174. Diacylglycerol Phosphate Kinase (Homo Sapiens), EC 2.7.1.107
   1,2-diacylglycerol-LD-TAG pool + ATP ⇌ ADP + H+ + phosphatidate-LD-TAG pool  (nucleus)
   Genes: DGKZ or DGKI

175. Phospholipase A2, EC 2.7.1.137
   1-radyl-2-acyl-sn-glycero-3-phosphocholine + H2O → 1-alkyl-2-lysoglycerol-3-phosphocholine + H+ + R Total 2 Position  (cytosol)

176. Phosphatidylserine Decarboxylase, EC 4.1.1.65
   H+ + PS-LD pool → CO2 + PE-LD pool  (mitochondria)
   Genes: PISD
   Evidence: PMID 15052331, 9370338

177. Phosphatidylethanolamine N-Methyltransferase, EC 2.1.1.17
   PE-LD pool + 3 SAM → 3 H+ + 3 SAH + PC-LD pool  (mitochondria)
   Genes: PEMT
   Evidence: PMID 9989271

178. Choline Phosphatase, EC 3.1.4.4
   H2O + PC-LD pool → choline + H+ + phosphatidate-LD-TAG pool  (mitochondria)
   Genes: PLD1
   Evidence: PMID 11481335, 8530346

179. Phosphatidate Cytidylyltransferase, EC 2.7.7.41
   CTP + H+ + phosphatidate-LD-TAG pool → PPi + CDP-diacylglycerol-LD-PI pool  (mitochondria)
   Genes: CDS2 or CDS1 Closed in the default model.

180. Phosphatidylethanolamine N-Methyltransferase, EC 2.1.1.17
   SAM + Phosphatidyl-N-Methylethanolamine → 2 H+ + SAH + Phosphatidyl-N-Dimethylethanolamine  (mitochondria)
   Genes: PEMT
   Evidence: PMID 12431977

181. Phosphatidylethanolamine N-Methyltransferase, EC 2.1.1.17
   SAM + Phosphatidyl-N-Dimethylethanolamine → SAH + PC-LD pool  (mitochondria)
   Genes: PEMT
   Evidence: PMID 12431977

182. Phosphatidylethanolamine N-Methyltransferase, EC 2.1.1.17
   SAM + Phosphatidyl-N-Methylethanolamine → 2 H+ + SAH + Phosphatidyl-N-Dimethylethanolamine  (endoplasmic reticulum)
   Genes: PEMT
   Evidence: PMID 12431977

183. Phosphatidylethanolamine N-Methyltransferase, EC 2.1.1.17
   SAM + Phosphatidyl-N-Dimethylethanolamine → PC-LD pool + SAH  (endoplasmic reticulum)
   Genes: PEMT
   Evidence: PMID 12431977

184. HMR_8525, EC 3.1.4.4
   H2O + PC-LD pool → choline + phosphatidate-LD-PC pool  (endoplasmic reticulum)
   Genes: PLD1 or PLD3 or PLD2 or PLD4

185. Alcohol Dehydrogenase (NADP+), EC 1.1.1.2
   NADPH + 1-Acylglycerone 3-Phosphate → H+ + NADP+ + Lysophosphatidic Acid  (cytosol)
   Genes: AKR1A1
   Evidence: PMID 7669785

186. 1-Acylglycerol-3-Phosphate O-Acyltransferase 1 (C16:0)
   palmitoyl-CoA + Lysophosphatidic Acid → CoA + phosphatidate-LD-TAG pool  (cytosol)
   Evidence: PMID 21749716 Closed in the default model.

187. 1-Acylglycerol-3-Phosphate O-Acyltransferase 1 (C18:1)
   oleoyl-CoA + Lysophosphatidic Acid → CoA + phosphatidate-LD-TAG pool  (cytosol)
   Evidence: PMID 21749716 Closed in the default model.

188. 1-Acylglycerol-3-Phosphate O-Acyltransferase 1 (C18:2)
   linoleoyl-CoA + Lysophosphatidic Acid → CoA + phosphatidate-LD-TAG pool  (cytosol)
   Evidence: PMID 21749716 Closed in the default model.

189. Diacylglycerol Cholinephosphotransferase, EC 2.7.8.2
   CDP-ethanolamine + 1,2-Diacyl-Sn-Glycerol (Didodecanoyl, N-C12:0) → CMP + H+ + PE-LD pool  (extracellular)
   Evidence: PMID 10191259, 12221122 Closed in the default model.

190. Diacylglycerol Cholinephosphotransferase, EC 2.7.8.2
   CDP-ethanolamine + 1,2-Diacyl-Sn-Glycerol (Didodecanoyl, N-C12:0) → CMP + H+ + PE-LD pool  (Golgi apparatus)
   Genes: CHPT1
   Evidence: PMID 10191259, 12221122 Closed in the default model.

191. Diacylglycerol Cholinephosphotransferase, EC 2.7.8.2
   CDP-ethanolamine + 1,2-Diacyl-Sn-Glycerol (Didodecanoyl, N-C12:0) → CMP + H+ + PE-LD pool  (mitochondria)
   Evidence: PMID 10191259, 12221122 Closed in the default model.

192. Diacylglycerol Cholinephosphotransferase, EC 2.7.8.2
   CDP-ethanolamine + 1,2-Diacyl-Sn-Glycerol (Didodecanoyl, N-C12:0) → CMP + H+ + PE-LD pool  (nucleus)
   Genes: CEPT1
   Evidence: PMID 10191259, 12221122 Closed in the default model.

193. Diacylglycerol Cholinephosphotransferase, EC 2.7.8.2
   CDP-ethanolamine + 1,2-Diacyl-Sn-Glycerol (Didodecanoyl, N-C12:0) → CMP + H+ + PE-LD pool  (endoplasmic reticulum)
   Genes: CEPT1 or SELENOI
   Evidence: PMID 10191259, 12221122 Closed in the default model.

194. Phosphatidylethanolamine N-Methyltransferase, EC 2.1.1.17
   PE-LD pool + 3 SAM → 3 H+ + PC-LD pool + 3 SAH  (endoplasmic reticulum)
   Genes: PEMT
   Evidence: PMID 9989271

195. Phospholipase D, EC 3.1.4.4
   H2O + PS-LD pool → H+ + phosphatidate-LD-TAG pool + serine  (Golgi apparatus)
   Genes: PLD1
   Evidence: PMID 11182251 Closed in the default model.

196. Phospholipase D, EC 3.1.4.4
   H2O + PS-LD pool → H+ + phosphatidate-LD-TAG pool + serine  (endoplasmic reticulum)
   Genes: PLD1
   Evidence: PMID 11182251 Closed in the default model.

197. Lipase, Extracellular, Formation of 1-Linoleoylglycerol, EC 3.1.1.3
   H2O + 1,2-diacylglycerol-LD-TAG pool → H+ + R Total + 1-Linoleoylglycerol  (extracellular)
   Genes: CEL or LPL
   Evidence: PMID 11717312 Closed in the default model.

198. Lipase, Extracellular, Formation of 1-Oleoylglycerol, EC 3.1.1.3
   H2O + 1,2-diacylglycerol-LD-TAG pool → H+ + R Total + 1-Oleoylglycerol  (extracellular)
   Genes: CEL or LPL
   Evidence: PMID 11717312 Closed in the default model.

199. Lipase, Extracellular, Formation of 1-Palmitoylglycerol, EC 3.1.1.3
   H2O + 1,2-diacylglycerol-LD-TAG pool → H+ + R Total + 1-Palmitoylglycerol  (extracellular)
   Genes: CEL or LPL
   Evidence: PMID 11717312 Closed in the default model.

200. Lipase, Extracellular, Formation of 1-Stearoylglycerol, EC 3.1.1.3
   H2O + 1,2-diacylglycerol-LD-TAG pool → H+ + R Total + 1-Stearoylglycerol  (extracellular)
   Genes: CEL or LPL
   Evidence: PMID 11717312 Closed in the default model.

201. Lipase, Extracellular, Formation of 1-Linoleoylglycerol, EC 3.1.1.3
   H2O + 1,2-diacylglycerol-LD-TAG pool → H+ + R Total + 1-Arachidonoyl Glycerol  (extracellular)
   Genes: CEL or LPL
   Evidence: PMID 11717312 Closed in the default model.

202. Formation of O-Arachidonoyl Ethanolamine, EC 3.1.2.2
   H2O + 1-Arachidonoyl-Sn-Glycero-3-Phosphoethanolamine → H+ + phosphatidate-LD-TAG pool + O-Arachidonoyl Ethanolamine  (extracellular)
   Genes: PLD1 or PLD2
   Evidence: PMID 19126434

203. Formation of C12:0-Ethanolamide
   H2O + 1-Didecanoylglycerophosphoethanolamine (C12:0 Pe) → phosphatidate-LD-TAG pool + C12:0-Ethanolamide, Didecanoyl Ethanolamide  (extracellular)
   Genes: PLD1 or PLD2
   Evidence: PMID 19126434

204. Formation of Dihomo-Gamma-Linolenoyl Ethanolamide
   H2O + 1-Dihomo-Linolenoylglycerophosphoethanolamine (20:3, Delta 8, 11, 14) → phosphatidate-LD-TAG pool + Dihomo-Gamma-Linolenoyl Ethanolamide  (extracellular)
   Genes: PLD1 or PLD2
   Evidence: PMID 19126434

205. Formation of Docosahexaenoyl Ethanolamide
   H2O + 1-Docosahexenoylglyceroethanolamine (Delta 4, 7, 10, 13, 16, 19), Lpe (22:6) → phosphatidate-LD-TAG pool + Docosahexaenoyl Ethanolamide  (extracellular)
   Genes: PLD1 or PLD2
   Evidence: PMID 19126434

206. Formation of Docosatetraenoyl Ethanolamide (22:4, Delta 7, 10, 13, 16)
   H2O + 1-Docosatetraenoyglycerophosphoethanolamine (22:4, Delta 7, 10, 13, 16) → phosphatidate-LD-TAG pool + Docosatetraenoyl Ethanolamide (22:4, Delta 7, 10, 13, 16)  (extracellular)
   Genes: PLD1 or PLD2
   Evidence: PMID 19126434

207. Formation of Heptadecanoyl Thanolamide (C17:0)
   H2O + 1-Pentadecanoylglycerophosphoethanolamine (C15:0 Pe) → phosphatidate-LD-TAG pool + Heptadecanoyl Thanolamide (C17:0)  (extracellular)
   Genes: PLD1 or PLD2
   Evidence: PMID 19126434

208. Formation of C16:1-Ethanolamide
   H2O + 1-Hexadecenoylglycerophosphoethanolamine (C16:1 Pe, Delta 9) → phosphatidate-LD-TAG pool + Hexadecenoyl Ethanolamide, C16:1-Ethanolamide (Delta 9)  (extracellular)
   Genes: PLD1 or PLD2
   Evidence: PMID 19126434

209. Formation of Oleoyl Ethanolamide
   H2O + 1-Oleoylglycerophosphoethanolamine (Delta 9) → phosphatidate-LD-TAG pool + Oleoyl Ethanolamide  (extracellular)
   Genes: PLD1 or PLD2
   Evidence: PMID 19126434

210. Formation of Linoleoyl Ethanolamide
   H2O + 1-Linoleoylglycerophosphoethanolamine (Delta 9,12) → phosphatidate-LD-TAG pool + Linoleoyl Ethanolamide  (extracellular)
   Genes: PLD1 or PLD2
   Evidence: PMID 19126434

211. Formation of Pentadecanoyl Thanolamide (C15:0)
   H2O + 1-Pentadecanoylglycerophosphoethanolamine (C15:0 Pe) → phosphatidate-LD-TAG pool + Pentadecanoyl Thanolamide (C15:0)  (extracellular)
   Genes: PLD1 or PLD2
   Evidence: PMID 19126434

212. Formation of Palmitoylethanolamide
   H2O + 1-Palmitoylglycerophosphoethanolamine → phosphatidate-LD-TAG pool + Palmitoylethanolamide  (extracellular)
   Genes: PLD1 or PLD2
   Evidence: PMID 19126434

213. Formation of Stearoyl Ethanolamide
   H2O + 1-Stearoylglycerophosphoethanolamine → phosphatidate-LD-TAG pool + Stearoyl Ethanolamide  (extracellular)
   Genes: PLD1 or PLD2
   Evidence: PMID 19126434

214. Formation of C14:0-Ethanolamide
   H2O + 1-Didecanoylglycerophosphoethanolamine (C12:0 Pe) → phosphatidate-LD-TAG pool + C14:0-Ethanolamide, Tetradecanoyl Ethanolamide  (extracellular)
   Genes: PLD1 or PLD2
   Evidence: PMID 19126434

215. Formation of C13:0-Ethanolamide
   H2O + 1-Tridecanoylglycerophosphoethanolamine (C13:0 Pe) → phosphatidate-LD-TAG pool + Tridecanoyl Thanolamide (C13:0)  (extracellular)
   Genes: PLD1 or PLD2
   Evidence: PMID 19126434

216. Formation of Chylomicron
   apoA1 + apoB100 + apoC1 + apoC2 + apoC3 + apoE + TAG-VLDL pool → Chylomicron Lipoprotein  (cytosol) Closed in the default model.

217. Secretion of Chylomicron
   Chylomicron Lipoprotein [cytosol] → Chylomicron Lipoprotein [extracellular]

218. Degradation of Chylomicron
   H2O + Chylomicron Lipoprotein → apoA1 + glycerol + R Total + R Total 2 Position + R Total 3 Position + apoB100 + apoC1 + apoC2 + apoC3 + apoE  (extracellular) Closed in the default model.

Subsystem: Glycerophospholipid metabolism